# Metabolic pathways - Microaceticoccus formicicus (part 3 of 3)
KEGG pathway mfom01100
Organism: Microaceticoccus formicicus (Prokaryotes > Bacteria > other Bacillota > Microaceticoccus)
Projected from a reference pathway through KEGG orthologs, so not all of it need apply to this organism.
Only part of this genome's gene assignments is listed here.

Further reactions
  7,8-Dihydroneopterin 3'-triphosphate <=> 6-Pyruvoyltetrahydropterin. 7,8-Dihydroneopterin 3'-triphosphate <=> 6-Pyruvoyltetrahydropterin + Triphosphate (R04286, EC 4.2.3.12). Catalysed by 6-pyruvoyltetrahydropterin/6-carboxytetrahydropterin synthase: queD.
  L-Tyrosine <=> 3-(4-Hydroxyphenyl)pyruvate. L-Tyrosine + 2-Oxoglutarate <=> 3-(4-Hydroxyphenyl)pyruvate + L-Glutamate (R00734, EC 2.6.1.9). Catalysed by histidinol-phosphate aminotransferase: hisC.
  O-Phospho-L-homoserine <=> L-Threonine. O-Phospho-L-homoserine + H2O <=> L-Threonine + Orthophosphate (R01466, EC 4.2.3.1). Catalysed by threonine synthase: thrC (VZL98_08520).
  Dephospho-CoA <=> CoA. ATP + Dephospho-CoA <=> ADP + CoA (R00130, EC 2.7.1.24). Catalysed by dephospho-CoA kinase: coaE (VZL98_04120).
  GTP <=> (8S)-3',8-Cyclo-7,8-dihydroguanosine 5'-triphosphate. GTP + S-Adenosyl-L-methionine + Reduced acceptor <=> (8S)-3',8-Cyclo-7,8-dihydroguanosine 5'-triphosphate + 5'-Deoxyadenosine + L-Methionine + Acceptor (R09394, EC 4.1.99.22). Catalysed by GTP 3',8-cyclase: moaA (VZL98_08375).
  (8S)-3',8-Cyclo-7,8-dihydroguanosine 5'-triphosphate <=> Precursor Z. (8S)-3',8-Cyclo-7,8-dihydroguanosine 5'-triphosphate + H2O <=> Precursor Z + Diphosphate (R11372, EC 4.6.1.17). Catalysed by cyclic pyranopterin monophosphate synthase: moaC (VZL98_08380).
  L-Serine <=> Pyruvate. L-Serine <=> Pyruvate + Ammonia (R00220, EC 4.3.1.19). Catalysed by threonine dehydratase: ilvA.
  UDP-2,3-diacetamido-2,3-dideoxy-alpha-D-glucuronate <=> UDP-2,3-diacetamido-2,3-dideoxy-alpha-D-mannuronate (R09600, EC 5.1.3.23). Catalysed by UDP-GlcNAc3NAcA epimerase: wecB (VZL98_08175).
  UMP <=> UDP. ATP + UMP <=> ADP + UDP (R00158, EC 2.7.4.22). Catalysed by uridylate kinase: pyrH (VZL98_05425).
  (S)-1-Pyrroline-5-carboxylate <=> L-Proline. L-Proline + NAD+ <=> (S)-1-Pyrroline-5-carboxylate + NADH + H+ (R01248, EC 1.5.1.2). Catalysed by pyrroline-5-carboxylate reductase: proC.
  Phenylpyruvate <=> L-Phenylalanine. L-Phenylalanine + 2-Oxoglutarate <=> Phenylpyruvate + L-Glutamate (R00694, EC 2.6.1.9). Catalysed by histidinol-phosphate aminotransferase: hisC.
  3-Methyl-2-oxobutanoic acid + Acetyl-CoA <=> alpha-Isopropylmalate. alpha-Isopropylmalate + CoA <=> Acetyl-CoA + 3-Methyl-2-oxobutanoic acid + H2O (R01213, EC 2.3.3.13). Catalysed by 2-isopropylmalate synthase: VZL98_10210.
  O-Acetyl-L-serine + Hydrogen sulfide <=> L-Cysteine. O-Acetyl-L-serine + Hydrogen sulfide <=> L-Cysteine + Acetate (R00897, EC 2.5.1.47). Catalysed by cysteine synthase: cysK (VZL98_08650).
  Starch <=> D-Glucose 1-phosphate. Starch + Orthophosphate <=> Amylose + D-Glucose 1-phosphate (R02111, EC 2.4.1.1). Catalysed by 4-alpha-glucanotransferase: malQ (VZL98_10890); pullulanase: pulA (VZL98_05085).
  ADP + Orthophosphate <=> ATP + H2O. ATP + H2O <=> ADP + Orthophosphate (R00086, EC 3.6.1.15). Catalysed by nucleoside-triphosphatase: VZL98_00385.
  D-Ribose 5-phosphate + D-Glyceraldehyde 3-phosphate + L-Glutamine <=> Pyridoxal phosphate. D-Ribose 5-phosphate + D-Glyceraldehyde 3-phosphate + L-Glutamine <=> Pyridoxal phosphate + L-Glutamate + 3 H2O + Orthophosphate (R10089, EC 4.3.3.6). Catalysed by pyridoxal 5'-phosphate synthase pdxS subunit: pdxS (VZL98_01420).
  2-Oxoadipate <=> Glutaryl-CoA. 2-Oxoadipate + CoA + NAD+ <=> Glutaryl-CoA + CO2 + NADH + H+ (R01933, EC 1.2.1.-). Catalysed by dihydrolipoyl dehydrogenase: VZL98_03625.
  Malonyl-[acyl-carrier protein] + Hexadecanoyl-[acp] <=> 3-Oxostearoyl-[acp]. Hexadecanoyl-[acp] + Malonyl-[acyl-carrier protein] <=> 3-Oxostearoyl-[acp] + Acyl-carrier protein + CO2 (R07762, EC 2.3.1.179). Catalysed by 3-oxoacyl-[acyl-carrier-protein] synthase II: fabF.
  (3R)-3-Hydroxyoctadecanoyl-[acyl-carrier protein] <=> (2E)-Octadecenoyl-[acp]. (3R)-3-Hydroxyoctadecanoyl-[acyl-carrier protein] <=> (2E)-Octadecenoyl-[acp] + H2O (R07764, EC 2.3.1.-, 4.2.1.-). Catalysed by 3-hydroxyacyl-[acyl-carrier-protein] dehydratase: fabZ.
  Propanoyl-CoA <=> Propanoyl phosphate. Propanoyl-CoA + Orthophosphate <=> Propanoyl phosphate + CoA (R00921, EC 2.3.1.8). Catalysed by phosphate acetyltransferase: pta.
  L-Glutamate <=> L-Glutamine. L-Glutamine + H2O <=> L-Glutamate + Ammonia (R00256, EC 3.5.1.2). Catalysed by glutaminase: glsA (VZL98_00700).
  L-Glutamate <=> D-Glutamate (R00260, EC 5.1.1.3). Catalysed by glutamate racemase: murI (VZL98_02450).
  Pyridoxine <=> Pyridoxine phosphate. ATP + Pyridoxine <=> ADP + Pyridoxine phosphate (R01909, EC 2.7.1.35). Catalysed by pyridoxine kinase: VZL98_06150.
  Pyruvate <=> Acetyl-CoA. Acetyl-CoA + Formate <=> CoA + Pyruvate (R00212, EC 2.3.1.54). Catalysed by formate C-acetyltransferase: pflB (VZL98_01070).
  D-Alanine <=> D-Alanyl-D-alanine. ATP + 2 D-Alanine <=> ADP + Orthophosphate + D-Alanyl-D-alanine (R01150, EC 6.3.2.4). Catalysed by D-alanine-D-alanine ligase: VZL98_10900.
  Phosphoenolpyruvate <=> Pyruvate. Nucleoside triphosphate + Pyruvate <=> NDP + Phosphoenolpyruvate (R02320, EC 2.7.1.40). Catalysed by pyruvate kinase: pyk.
  2-Oxoglutarate <=> Succinyl-CoA. 2-Oxoglutarate + CoA + NAD+ <=> Succinyl-CoA + CO2 + NADH + H+ (R08549, EC 1.2.1.105). Catalysed by dihydrolipoyl dehydrogenase: VZL98_03625.
  D-Glutamate <=> D-Glutamine. D-Glutamine + H2O <=> D-Glutamate + Ammonia (R01579, EC 3.5.1.2). Catalysed by glutaminase: glsA.
  2-Phenylacetamide <=> Phenylacetic acid. 2-Phenylacetamide + H2O <=> Phenylacetic acid + Ammonia (R02540, EC 3.5.1.4). Catalysed by amidase: VZL98_00595.
  Glycerone phosphate <=> Methylglyoxal. Glycerone phosphate <=> Methylglyoxal + Orthophosphate (R01016, EC 4.2.3.3). Catalysed by methylglyoxal synthase: VZL98_05970.
  GDP <=> GTP. GTP + Pyruvate <=> GDP + Phosphoenolpyruvate (R00430, EC 2.7.1.40). Catalysed by pyruvate kinase: pyk.
  Guanine <=> GMP. GMP + Diphosphate <=> Guanine + 5-Phospho-alpha-D-ribose 1-diphosphate (R01229, EC 2.4.2.22, 2.4.2.8). Catalysed by hypoxanthine phosphoribosyltransferase: hpt (VZL98_02255), hpt (VZL98_05720); xanthine phosphoribosyltransferase: VZL98_05105.
  Xanthine <=> Xanthosine 5'-phosphate. Xanthosine 5'-phosphate + Diphosphate <=> Xanthine + 5-Phospho-alpha-D-ribose 1-diphosphate (R02142, EC 2.4.2.22, 2.4.2.8). Catalysed by hypoxanthine phosphoribosyltransferase: hpt; xanthine phosphoribosyltransferase: VZL98_05105.
  Xanthosine <=> Xanthine. Xanthosine + Orthophosphate <=> Xanthine + alpha-D-Ribose 1-phosphate (R02297, EC 2.4.2.1). Catalysed by purine-nucleoside phosphorylase: deoD.
  dGTP <=> dGMP. dGTP + H2O <=> dGMP + Diphosphate (R01855, EC 3.6.1.-). Catalysed by XTP/dITP diphosphohydrolase: rdgB (VZL98_09720).
  Deoxyguanosine <=> Guanine. Deoxyguanosine + Orthophosphate <=> Guanine + 2-Deoxy-D-ribose 1-phosphate (R01969, EC 2.4.2.1). Catalysed by purine-nucleoside phosphorylase: deoD.
  Tetrahydrofolate <=> Folinic acid. Folinic acid + L-Glutamate <=> Tetrahydrofolate + N-Formyl-L-glutamate (R03189, EC 2.1.2.5). Catalysed by glutamate formiminotransferase / 5-formyltetrahydrofolate cyclo-ligase: ftcD.
  Folinic acid <=> 5,10-Methenyltetrahydrofolate. ATP + Folinic acid + H+ <=> ADP + Orthophosphate + 5,10-Methenyltetrahydrofolate (R02301, EC 6.3.3.2). Catalysed by glutamate formiminotransferase / 5-formyltetrahydrofolate cyclo-ligase: ftcD.
  Tetrahydrofolate <=> 10-Formyltetrahydrofolate. L-Methionyl-tRNA + 10-Formyltetrahydrofolate <=> Tetrahydrofolate + N-Formylmethionyl-tRNA (R03940, EC 2.1.2.9). Catalysed by methionyl-tRNA formyltransferase: fmt (VZL98_06020).
  Tetrahydrofolate <=> 5,10-Methenyltetrahydrofolate. 5'-Phosphoribosylglycinamide + 5,10-Methenyltetrahydrofolate + H2O <=> 5'-Phosphoribosyl-N-formylglycinamide + Tetrahydrofolate (R04326, EC 2.1.2.2). Catalysed by phosphoribosylglycinamide formyltransferase 1: purN.
  Adenosine <=> Adenine. Adenosine + Orthophosphate <=> Adenine + alpha-D-Ribose 1-phosphate (R01561, EC 2.4.2.1). Catalysed by purine-nucleoside phosphorylase: deoD.
  dATP <=> dADP. dATP + Pyruvate <=> dADP + Phosphoenolpyruvate (R01138, EC 2.7.1.40). Catalysed by pyruvate kinase: pyk.
  Deoxyadenosine <=> Adenine. Deoxyadenosine + Orthophosphate <=> Adenine + 2-Deoxy-D-ribose 1-phosphate (R02557, EC 2.4.2.1). Catalysed by purine-nucleoside phosphorylase: deoD.
  Cob(I)yrinate a,c diamide <=> Adenosyl cobyrinate a,c diamide. Cob(I)yrinate a,c diamide + ATP <=> Adenosyl cobyrinate a,c diamide + Triphosphate (R05220, EC 2.5.1.17). Catalysed by cob(I)alamin adenosyltransferase: cobO.
  Hypoxanthine <=> Deoxyinosine. Deoxyinosine + Orthophosphate <=> Hypoxanthine + 2-Deoxy-D-ribose 1-phosphate (R02748, EC 2.4.2.1). Catalysed by purine-nucleoside phosphorylase: deoD.
  IMP <=> Hypoxanthine. IMP + Diphosphate <=> Hypoxanthine + 5-Phospho-alpha-D-ribose 1-diphosphate (R01132, EC 2.4.2.8). Catalysed by hypoxanthine phosphoribosyltransferase: hpt.
  Dimethylallyl diphosphate <=> tRNA containing 6-isopentenyladenosine. Dimethylallyl diphosphate + tRNA adenine <=> Diphosphate + tRNA containing 6-isopentenyladenosine (R01122, EC 2.5.1.75). Catalysed by tRNA dimethylallyltransferase: miaA (VZL98_05565).
  2-Oxobutanoate <=> Propanoyl-CoA. 2-Oxobutanoate + CoA <=> Propanoyl-CoA + Formate (R06987, EC 2.3.1.54). Catalysed by formate C-acetyltransferase: pflB.
  D-Fructose 1-phosphate <=> Glycerone phosphate. D-Fructose 1-phosphate <=> Glycerone phosphate + D-Glyceraldehyde (R02568, EC 4.1.2.13). Catalysed by fructose-bisphosphate aldolase, class II: fba.
  D-Fructose 1-phosphate <=> D-Fructose 1,6-bisphosphate. ATP + D-Fructose 1-phosphate <=> ADP + D-Fructose 1,6-bisphosphate (R13203, EC 2.7.1.56). Catalysed by 1-phosphofructokinase: pfkB (VZL98_00470), pfkB (VZL98_10815).
  Cytidine <=> Uridine. Cytidine + H2O <=> Uridine + Ammonia (R01878, EC 3.5.4.5). Catalysed by cytidine deaminase: cdd (VZL98_07665).
  CMP <=> Cytidine. ATP + Cytidine <=> ADP + CMP (R00513, EC 2.7.1.48). Catalysed by uridine kinase: VZL98_05890.
  CMP <=> Cytidine. UTP + Cytidine <=> UDP + CMP (R00516). Catalysed by uridine kinase: VZL98_05890.
  CMP <=> Cytidine. GTP + Cytidine <=> GDP + CMP (R00517, EC 2.7.1.48). Catalysed by uridine kinase: VZL98_05890.
  CMP <=> Cytidine. dATP + Cytidine <=> dADP + CMP (R01548). Catalysed by uridine kinase: VZL98_05890.
  CMP <=> Cytidine. dGTP + Cytidine <=> dGDP + CMP (R02091). Catalysed by uridine kinase: VZL98_05890.
  CMP <=> Cytidine. dCTP + Cytidine <=> dCDP + CMP (R02371). Catalysed by uridine kinase: VZL98_05890.
  CMP <=> Cytidine. dUTP + Cytidine <=> dUDP + CMP (R02372). Catalysed by uridine kinase: VZL98_05890.
  CDP <=> CMP. ATP + CMP <=> ADP + CDP (R00512, EC 2.7.4.25). Catalysed by CMP/dCMP kinase: cmk (VZL98_05595).
  dUDP <=> dUMP. ATP + dUMP <=> ADP + dUDP (R02098, EC 2.7.4.9). Catalysed by dTMP kinase: tmk.
  L-Serine <=> 5,10-Methylenetetrahydromethanopterin. L-Serine + 5,6,7,8-Tetrahydromethanopterin <=> 5,10-Methylenetetrahydromethanopterin + Glycine + H2O (R09099, EC 2.1.2.1). Catalysed by glycine hydroxymethyltransferase: glyA.
  Hydroxyproline <=> L-1-Pyrroline-3-hydroxy-5-carboxylate. Hydroxyproline + NAD+ <=> L-1-Pyrroline-3-hydroxy-5-carboxylate + NADH + H+ (R03291, EC 1.5.1.2). Catalysed by pyrroline-5-carboxylate reductase: proC.
  Hydroxyproline <=> L-1-Pyrroline-3-hydroxy-5-carboxylate. Hydroxyproline + NADP+ <=> L-1-Pyrroline-3-hydroxy-5-carboxylate + NADPH + H+ (R03293, EC 1.5.1.2). Catalysed by pyrroline-5-carboxylate reductase: proC.
  UMP <=> Uracil. UMP + Diphosphate <=> Uracil + 5-Phospho-alpha-D-ribose 1-diphosphate (R00966, EC 2.4.2.9). Catalysed by uracil phosphoribosyltransferase: upp (VZL98_08885); pyrimidine operon attenuation protein / uracil phosphoribosyltransferase: pyrR (VZL98_06070).
  UMP <=> Uridine. UTP + Uridine <=> UDP + UMP (R00967). Catalysed by uridine kinase: VZL98_05890.
  UMP <=> Uridine. GTP + Uridine <=> GDP + UMP (R00968, EC 2.7.1.48). Catalysed by uridine kinase: VZL98_05890.
  UMP <=> Uridine. ITP + Uridine <=> IDP + UMP (R00970). Catalysed by uridine kinase: VZL98_05890.
  UMP <=> Uridine. dGTP + Uridine <=> dGDP + UMP (R01880). Catalysed by uridine kinase: VZL98_05890.
  UMP <=> Uridine. dTTP + Uridine <=> dTDP + UMP (R02097). Catalysed by uridine kinase: VZL98_05890.
  UMP <=> Uridine. dCTP + Uridine <=> dCDP + UMP (R02327). Catalysed by uridine kinase: VZL98_05890.
  UMP <=> Uridine. dUTP + Uridine <=> dUDP + UMP (R02332). Catalysed by uridine kinase: VZL98_05890.
  Thiamin diphosphate <=> Thiamin monophosphate. Thiamin diphosphate + H2O <=> Thiamin monophosphate + Orthophosphate (R00615, EC 3.6.1.15, 3.6.1.-). Catalysed by nucleoside-triphosphatase: VZL98_00385; ribosome biogenesis GTPase / thiamine phosphate phosphatase: rsgA.
  Menaquinone <=> Menaquinol. Menaquinone + H+ + NADH <=> Menaquinol + NAD+ (R02964, EC 1.6.5.2). Catalysed by NAD(P)H dehydrogenase (quinone): wrbA (VZL98_04770).
  UDP-N-acetylmuramoyl-L-alanyl-gamma-D-glutamyl-meso-2,6-diaminopimelate <=> UDP-N-acetylmuramoyl-L-alanyl-D-glutamyl-6-carboxy-L-lysyl-D-alanyl-D-alanine. ATP + UDP-N-acetylmuramoyl-L-alanyl-gamma-D-glutamyl-meso-2,6-diaminopimelate + D-Alanyl-D-alanine <=> ADP + Orthophosphate + UDP-N-acetylmuramoyl-L-alanyl-D-glutamyl-6-carboxy-L-lysyl-D-alanyl-D-alanine (R04617, EC 6.3.2.10). Catalysed by UDP-N-acetylmuramoyl-tripeptide--D-alanyl-D-alanine ligase: murF (VZL98_10905).
  UDP-N-acetylmuramoyl-L-alanyl-D-glutamyl-6-carboxy-L-lysyl-D-alanyl-D-alanine <=> Undecaprenyl-diphospho-N-acetylmuramoyl-L-alanyl-D-glutamyl-meso-2,6-diaminopimeloyl-D-alanyl-D-alanine. UDP-N-acetylmuramoyl-L-alanyl-D-glutamyl-6-carboxy-L-lysyl-D-alanyl-D-alanine + di-trans,poly-cis-Undecaprenyl phosphate <=> UMP + Undecaprenyl-diphospho-N-acetylmuramoyl-L-alanyl-D-glutamyl-meso-2,6-diaminopimeloyl-D-alanyl-D-alanine (R05630, EC 2.7.8.13). Catalysed by phospho-N-acetylmuramoyl-pentapeptide-transferase: mraY (VZL98_04325).
  (Indol-3-yl)acetamide <=> Indole-3-acetate. (Indol-3-yl)acetamide + H2O <=> Indole-3-acetate + Ammonia (R03096, EC 3.5.1.4). Catalysed by amidase: VZL98_00595.
  Nicotinate D-ribonucleoside <=> Nicotinate. Nicotinate D-ribonucleoside + Orthophosphate <=> Nicotinate + alpha-D-Ribose 1-phosphate + H+ (R02295, EC 2.4.2.1). Catalysed by purine-nucleoside phosphorylase: deoD.
  dGDP <=> dGTP. dGTP + Pyruvate <=> dGDP + Phosphoenolpyruvate (R01858, EC 2.7.1.40). Catalysed by pyruvate kinase: pyk.
  dGDP <=> dGMP. ATP + dGMP <=> ADP + dGDP (R02090, EC 2.7.4.8). Catalysed by guanylate kinase: gmk.
  dCDP <=> dCMP. ATP + dCMP <=> ADP + dCDP (R01665, EC 2.7.4.25). Catalysed by CMP/dCMP kinase: cmk.
  L-Alanine <=> Pyruvate. L-Alanine + NAD+ + H2O <=> Pyruvate + Ammonia + NADH + H+ (R00396, EC 1.4.1.1). Catalysed by alanine dehydrogenase: ald (VZL98_02690).
  L-Alanine <=> D-Alanine (R00401, EC 5.1.1.1). Catalysed by alanine racemase: alr (VZL98_03050).
  L-Citrulline <=> L-Arginine. L-Arginine + H2O <=> L-Citrulline + Ammonia (R00552, EC 3.5.3.6). Catalysed by arginine deiminase: arcA (VZL98_06520).
  4-Guanidinobutanamide <=> 4-Guanidinobutanoate. 4-Guanidinobutanamide + H2O <=> 4-Guanidinobutanoate + Ammonia (R03180, EC 3.5.1.4). Catalysed by amidase: VZL98_00595.
  Pyridoxamine phosphate <=> Pyridoxamine. ATP + Pyridoxamine <=> ADP + Pyridoxamine phosphate (R02493, EC 2.7.1.35). Catalysed by pyridoxine kinase: VZL98_06150.
  O-Phospho-L-serine <=> L-Cysteine. O-Phospho-L-serine + Hydrogen sulfide <=> L-Cysteine + Orthophosphate (R07274, EC 2.5.1.47). Catalysed by cysteine synthase: cysK.
  Maltose <=> D-Glucose. Amylose + n D-Glucose <=> n Maltose (R05196, EC 2.4.1.25). Catalysed by 4-alpha-glucanotransferase: malQ.
  Trimethylamine <=> Betaine. Acetyl phosphate + Trimethylamine + Thioredoxin disulfide + H2O <=> Betaine + Orthophosphate + Thioredoxin (R07228, EC 1.21.4.4). Catalysed by glycine/sarcosine/betaine reductase complex component A: grdA (VZL98_02810); glycine/sarcosine/betaine reductase complex component C subunit alpha: grdD (VZL98_02825); glycine/sarcosine/betaine reductase complex component C subunit beta: grdC (VZL98_02820).
  D-Tagatose 6-phosphate <=> D-Tagatose 1,6-bisphosphate. D-Tagatose 6-phosphate + ATP <=> D-Tagatose 1,6-bisphosphate + ADP (R03236, EC 2.7.1.11). Catalysed by 6-phosphofructokinase 1: pfkA.
  D-Tagatose 1,6-bisphosphate <=> D-Glyceraldehyde 3-phosphate. D-Tagatose 1,6-bisphosphate <=> Glycerone phosphate + D-Glyceraldehyde 3-phosphate (R01069, EC 4.1.2.40). Catalysed by tagatose 1,6-diphosphate aldolase: VZL98_08680.
  D-Tagatose 6-phosphate <=> D-Tagatose 1,6-bisphosphate. CTP + D-Tagatose 6-phosphate <=> CDP + D-Tagatose 1,6-bisphosphate (R03237, EC 2.7.1.11). Catalysed by 6-phosphofructokinase 1: pfkA.
  D-Tagatose 6-phosphate <=> D-Tagatose 1,6-bisphosphate. UTP + D-Tagatose 6-phosphate <=> UDP + D-Tagatose 1,6-bisphosphate (R03238, EC 2.7.1.11). Catalysed by 6-phosphofructokinase 1: pfkA.
  D-Tagatose 6-phosphate <=> D-Tagatose 1,6-bisphosphate. ITP + D-Tagatose 6-phosphate <=> IDP + D-Tagatose 1,6-bisphosphate (R03239, EC 2.7.1.11). Catalysed by 6-phosphofructokinase 1: pfkA.
  Creatine <=> Sarcosine. Creatine + H2O <=> Sarcosine + Urea (R01566, EC 3.5.3.3). Catalysed by creatinase: VZL98_10185.
  sn-Glycerol 3-phosphate <=> 1-Acyl-sn-glycerol 3-phosphate. Acyl phosphate + sn-Glycerol 3-phosphate <=> 1-Acyl-sn-glycerol 3-phosphate + Orthophosphate (R12241, EC 2.3.1.275). Catalysed by acyl phosphate:glycerol-3-phosphate acyltransferase: plsY (VZL98_06115).
  1,2-Diacyl-sn-glycerol <=> 1,2-Diacyl-3-alpha-D-glucosyl-sn-glycerol. UDP-glucose + 1,2-Diacyl-sn-glycerol <=> UDP + 1,2-Diacyl-3-alpha-D-glucosyl-sn-glycerol (R10850, EC 2.4.1.337). Catalysed by 1,2-diacylglycerol 3-alpha-glucosyltransferase: VZL98_07655.
  N-Acetyl-D-glucosamine 6-phosphate <=> D-Glucosamine 6-phosphate. N-Acetyl-D-glucosamine 6-phosphate + H2O <=> D-Glucosamine 6-phosphate + Acetate (R02059, EC 3.5.1.25). Catalysed by N-acetylglucosamine-6-phosphate deacetylase: nagA (VZL98_11580).
  CDP-diacylglycerol <=> Phosphatidylglycerophosphate. CDP-diacylglycerol + sn-Glycerol 3-phosphate <=> CMP + Phosphatidylglycerophosphate (R01801, EC 2.7.8.5). Catalysed by CDP-diacylglycerol---glycerol-3-phosphate 3-phosphatidyltransferase: pgsA (VZL98_05525).
  Cardiolipin <=> Phosphatidylglycerol. 2 Phosphatidylglycerol <=> Cardiolipin + Glycerol (R07390, EC 2.7.8.-). Catalysed by cardiolipin synthase A/B: cls (VZL98_03745), cls (VZL98_11590).
  Cys-Gly <=> Glycine + L-Cysteine. Cys-Gly + H2O <=> L-Cysteine + Glycine (R00899, EC 3.4.13.-). Catalysed by dipeptidase D: pepD (VZL98_07090).
  R-S-Cysteinylglycine <=> S-Substituted L-cysteine. R-S-Cysteinylglycine + H2O <=> S-Substituted L-cysteine + Glycine (R04951, EC 3.4.13.-). Catalysed by dipeptidase D: pepD.
  L-Asparagine <=> L-Aspartate. ATP + L-Aspartate + Ammonia <=> AMP + Diphosphate + L-Asparagine (R00483, EC 6.3.1.1). Catalysed by aspartate--ammonia ligase: asnA (VZL98_02660).
  ITP <=> IMP. ITP + H2O <=> IMP + Diphosphate (R00720, EC 3.6.1.66). Catalysed by XTP/dITP diphosphohydrolase: rdgB.
  D-Ribose <=> D-Ribose 5-phosphate. ATP + D-Ribose <=> ADP + D-Ribose 5-phosphate (R01051, EC 2.7.1.15). Catalysed by ribokinase: rbsK (VZL98_10265).
  Butanal <=> Butanoyl-CoA. Butanal + CoA + NAD+ <=> Butanoyl-CoA + NADH + H+ (R01172, EC 1.2.1.10). Catalysed by acetaldehyde dehydrogenase: VZL98_02980.
  Cob(I)alamin <=> Cobamide coenzyme. ATP + Cob(I)alamin <=> Triphosphate + Cobamide coenzyme (R01492, EC 2.5.1.17). Catalysed by cob(I)alamin adenosyltransferase: cobO.
  O-Acetyl-L-homoserine <=> L-Homoserine. Acetyl-CoA + L-Homoserine <=> CoA + O-Acetyl-L-homoserine (R01776, EC 2.3.1.31). Catalysed by homoserine O-succinyltransferase/O-acetyltransferase: metA.
  Nicotinamide-beta-riboside <=> Nicotinamide. Nicotinamide-beta-riboside + Orthophosphate <=> Nicotinamide + alpha-D-Ribose 1-phosphate (R02294, EC 2.4.2.1). Catalysed by purine-nucleoside phosphorylase: deoD.
  Nicotinamide D-ribonucleotide <=> NAD+. ATP + Nicotinamide D-ribonucleotide <=> Diphosphate + NAD+ (R00137, EC 2.7.7.18). Catalysed by nicotinate-nucleotide adenylyltransferase: nadD.
  Deoxycytidine <=> Deoxyuridine. Deoxycytidine + H2O <=> Deoxyuridine + Ammonia (R02485, EC 3.5.4.5). Catalysed by cytidine deaminase: cdd.
  Deoxyuridine <=> Uracil. Deoxyuridine + Orthophosphate <=> Uracil + 2-Deoxy-D-ribose 1-phosphate (R02484, EC 2.4.2.1). Catalysed by purine-nucleoside phosphorylase: deoD.
  2-Deoxy-D-ribose 5-phosphate <=> D-Glyceraldehyde 3-phosphate. 2-Deoxy-D-ribose 5-phosphate <=> D-Glyceraldehyde 3-phosphate + Acetaldehyde (R01066, EC 4.1.2.4). Catalysed by deoxyribose-phosphate aldolase: deoC (VZL98_07670).
  2-Deoxy-D-ribose 5-phosphate <=> Deoxyribose. 2-Deoxy-D-ribose 5-phosphate + ADP <=> Deoxyribose + ATP (R02750, EC 2.7.1.15). Catalysed by ribokinase: rbsK.
  (3R)-3-Hydroxyacyl-[acyl-carrier protein] <=> trans-2,3-Dehydroacyl-[acyl-carrier protein]. (3R)-3-Hydroxyacyl-[acyl-carrier protein] <=> trans-2,3-Dehydroacyl-[acyl-carrier protein] + H2O (R10208, EC 4.2.1.59). Catalysed by 3-hydroxyacyl-[acyl-carrier-protein] dehydratase: fabZ.
  UDP-N-acetylmuramoyl-L-alanine <=> UDP-N-acetylmuramoyl-L-alanyl-D-glutamate. ATP + UDP-N-acetylmuramoyl-L-alanine + D-Glutamate <=> ADP + Orthophosphate + UDP-N-acetylmuramoyl-L-alanyl-D-glutamate (R02783, EC 6.3.2.9). Catalysed by UDP-N-acetylmuramoylalanine--D-glutamate ligase: murD (VZL98_04330).
  UDP-N-acetylmuramoyl-L-alanyl-gamma-D-glutamyl-L-lysine <=> UDPMurNAc(oyl-L-Ala-D-gamma-Glu-L-Lys-D-Ala-D-Ala). ATP + UDP-N-acetylmuramoyl-L-alanyl-gamma-D-glutamyl-L-lysine + D-Alanyl-D-alanine <=> ADP + Orthophosphate + UDPMurNAc(oyl-L-Ala-D-gamma-Glu-L-Lys-D-Ala-D-Ala) (R04573, EC 6.3.2.10). Catalysed by UDP-N-acetylmuramoyl-tripeptide--D-alanyl-D-alanine ligase: murF.
  UDPMurNAc(oyl-L-Ala-D-gamma-Glu-L-Lys-D-Ala-D-Ala) <=> MurAc(oyl-L-Ala-D-gamma-Glu-L-Lys-D-Ala-D-Ala)-diphospho-undecaprenol. UDPMurNAc(oyl-L-Ala-D-gamma-Glu-L-Lys-D-Ala-D-Ala) + di-trans,poly-cis-Undecaprenyl phosphate <=> UMP + MurAc(oyl-L-Ala-D-gamma-Glu-L-Lys-D-Ala-D-Ala)-diphospho-undecaprenol (R05629, EC 2.7.8.13). Catalysed by phospho-N-acetylmuramoyl-pentapeptide-transferase: mraY.
  XTP <=> Xanthosine 5'-phosphate. XTP + H2O <=> Xanthosine 5'-phosphate + Diphosphate (R02720, EC 3.6.1.66). Catalysed by XTP/dITP diphosphohydrolase: rdgB.
  UDP-N-acetylmuramoyl-L-alanine <=> UDP-N-acetylmuramate. ATP + UDP-N-acetylmuramate + L-Alanine <=> ADP + Orthophosphate + UDP-N-acetylmuramoyl-L-alanine (R03193, EC 6.3.2.8). Catalysed by UDP-N-acetylmuramate--alanine ligase: murC (VZL98_02200).
  D-Allose 6-phosphate <=> D-Allulose 6-phosphate (R09030, EC 5.3.1.6). Catalysed by ribose 5-phosphate isomerase B: rpiB.
  Hydrogen selenide <=> Selenophosphoric acid. ATP + Hydrogen selenide + H2O <=> AMP + Selenophosphoric acid + Orthophosphate (R03595, EC 2.7.9.3). Catalysed by selenide, water dikinase: selD (VZL98_07455).
  Selenophosphoric acid <=> L-Selenocysteinyl-tRNA(Sec). L-Seryl-tRNA(Sec) + Selenophosphoric acid <=> L-Selenocysteinyl-tRNA(Sec) + Orthophosphate (R08219, EC 2.9.1.1). Catalysed by L-seryl-tRNA(Ser) seleniumtransferase: selA (VZL98_07450).
  Phylloquinone <=> Phylloquinol. Phylloquinone + NADH + H+ <=> Phylloquinol + NAD+ (R03816, EC 1.6.5.2). Catalysed by NAD(P)H dehydrogenase (quinone): wrbA.
  Glutaminyl-tRNA <=> L-Glutamyl-tRNA(Gln). Glutaminyl-tRNA + L-Glutamate + Orthophosphate + ADP <=> L-Glutamyl-tRNA(Gln) + L-Glutamine + ATP + H2O (R03905, EC 6.3.5.7). Catalysed by aspartyl-tRNA(Asn)/glutamyl-tRNA(Gln) amidotransferase subunit B: gatB (VZL98_09735).
  L-Glutamyl-tRNA(Gln) <=> L-Glutamate. ATP + L-Glutamate + tRNA(Gln) <=> AMP + Diphosphate + L-Glutamyl-tRNA(Gln) (R03651, EC 6.1.1.24). Catalysed by nondiscriminating glutamyl-tRNA synthetase: gltX.
  L-Selenomethionine <=> Selenomethionyl-tRNA(Met). ATP + L-Selenomethionine + tRNA(Met) <=> AMP + Diphosphate + Selenomethionyl-tRNA(Met) (R04773, EC 6.1.1.10). Catalysed by methionyl-tRNA synthetase: metG (VZL98_02400).
  Cobalt-precorrin 3 <=> Cobalt-precorrin 4. Cobalt-precorrin 3 + S-Adenosyl-L-methionine <=> Cobalt-precorrin 4 + S-Adenosyl-L-homocysteine (R05809, EC 2.1.1.131). Catalysed by precorrin-3B C17-methyltransferase / cobalt-factor III methyltransferase: cobJ.
  Acyl-[acyl-carrier protein] <=> Acyl phosphate. Acyl-[acyl-carrier protein] + Orthophosphate <=> Acyl phosphate + Acyl-carrier protein (R12240, EC 2.3.1.274). Catalysed by phosphate acyltransferase: plsX (VZL98_05355).
  Acyl-[acyl-carrier protein] + Malonyl-[acyl-carrier protein] <=> 3-Oxoacyl-[acyl-carrier protein] + CO2 + Acyl-carrier protein (R02768, EC 2.3.1.179). Catalysed by 3-oxoacyl-[acyl-carrier-protein] synthase II: fabF.

Other genes on the map
  VZL98_05135: penicillin-binding transpeptidase domain-containing protein [K05364]
  VZL98_02505: M15 family metallopeptidase [K07260; EC 3.4.17.14]

Modules complete in this genome
  Lysine biosynthesis, DAP dehydrogenase pathway, aspartate => lysine (M00526)
  Ornithine biosynthesis, glutamate => ornithine (M00028)
  Histidine degradation, histidine => N-formiminoglutamate => glutamate (M00045)
  Glycolysis, core module involving three-carbon compounds (M00002)
  Glycolysis (Embden-Meyerhof pathway), glucose => pyruvate (M00001)
  Pentose phosphate pathway, non-oxidative phase, fructose-6P => ribose-5P (M00007)
  Proline biosynthesis, glutamate => proline (M00015)
  Coenzyme A biosynthesis, pantothenate => CoA (M00120)
  UDP-Glc biosynthesis, Glc => UDP-Glc (M00549)
  UDP-Gal biosynthesis, Gal => UDP-Gal (M00554)
  Phosphate acetyltransferase-acetate kinase pathway, acetyl-CoA => acetate (M00579)
  Fatty acid biosynthesis, elongation (M00083)
  Pyruvate oxidation, pyruvate => acetyl-CoA (M00307)
  Arginine biosynthesis, ornithine => arginine (M00844)
  Glycogen degradation, glycogen => glucose-6P (M00855)
  Glycogen biosynthesis, glucose-1P => glycogen/starch (M00854)
  Thiamine salvage pathway, HMP/HET => TMP (M00899)
